One subsystem of Rm1021_BL225C (diCenzo-GC/S_meliloti_pSymA_swapping), a genome-scale metabolic model of an organism or community that the file does not name: 7 reactions and 13 genes.
The model file names no subsystems; reactions are grouped by the subsystem or pathway that their identifiers have in BiGG, VMH, KEGG or MetaCyc, so a group may be only a fragment of its pathway.

1. Protocatechuate:oxygen 3,4-oxidoreductase (decyclizing), EC 1.13.11.3
   O2 + Protocatechuate → 2 H+ + 3-Carboxy-cis,cis-muconate  (cytoplasm)
   Genes: (Annotated_BL225C.CDS.13453 and Annotated_BL225C.CDS.13454) or False

2. 2-Carboxy-2,5-dihydro-5-oxofuran-2-acetate lyase (decyclizing), EC 5.5.1.2
   4-Carboxymuconolactone ⇌ H+ + 3-Carboxy-cis,cis-muconate  (cytoplasm)
   Genes: Annotated_BL225C.CDS.13455 or False

3. (S)-3-Hydroxybutanoyl-CoA:NADP+ oxidoreductase, EC 1.1.1.157
   NADP + (S)-3-Hydroxybutyryl-CoA ⇌ NADPH + H+ + Acetoacetyl-CoA  (cytoplasm)
   Genes: smc00727 or (smc00727)

4. 4-Carboxymuconolactone carboxy-lyase, EC 4.1.1.44
   H+ + 4-Carboxymuconolactone → CO2 + 3-oxoadipate-enol-lactone  (cytoplasm)
   Genes: Annotated_BL225C.CDS.13452 or ((Annotated_BL225C.CDS.11243))

5. 4-Carboxymethylbut-3-en-4-olide enol-lactonohydrolase, EC 3.1.1.24
   H2O + 3-oxoadipate-enol-lactone → H+ + 3-Oxoadipate  (cytoplasm)
   Genes: Annotated_BL225C.CDS.13451 or False

6. Succinyl-CoA:3-oxoadipate CoA-transferase, EC 2.8.3.6
   Succinyl-CoA + 3-Oxoadipate ⇌ Succinate + 3-Oxoadipyl-CoA  (cytoplasm)
   Genes: (Annotated_BL225C.CDS.13443 and Annotated_BL225C.CDS.13442) or False

7. 4-oxalocrotonate tautomerase, EC 5.3.2.-, 5.3.2.6
   2-Hydroxymuconate → 4-Oxalocrotonate  (cytoplasm)
   Genes: Annotated_BL225C.CDS.13171 or ((Annotated_BL225C.CDS.11310 or Annotated_BL225C.CDS.4523))

Genes: Annotated_BL225C.CDS.13453, Annotated_BL225C.CDS.13454, False, smc00727, Annotated_BL225C.CDS.13443, Annotated_BL225C.CDS.13442, Annotated_BL225C.CDS.13451, Annotated_BL225C.CDS.13455, Annotated_BL225C.CDS.13452, Annotated_BL225C.CDS.11243, Annotated_BL225C.CDS.13171, Annotated_BL225C.CDS.11310, Annotated_BL225C.CDS.4523

Subsystem: Benzoate degradation